One subsystem of AGORA2 Acinetobacter baumannii AB TG19617, a genome-scale metabolic model of Acinetobacter baumannii AB TG19617, version 2.01: 13 reactions and 13 genes.

1. 5aizc decarboxylase, EC 4.1.1.21
   5-amino-1-(5-phospho-D-ribosyl)imidazole-4-carboxylate + H+ → 5-amino-1-(5-phospho-D-ribosyl)imidazole + CO2  (cytosol)
   Genes: (B770_RS0112300 and B770_RS0112295) or B770_RS0112300 or B770_RS0112295

2. Adenosine Deaminase, EC 3.5.4.4
   Adenosine + H2O + H+ → Inosine + Ammonium  (cytosol)
   Genes: B770_RS0104945 or B770_RS0113920

3. Purine-Nucleoside Phosphorylase (Inosine), EC 2.4.2.1, 2.4.2.15
   Inosine + phosphate ⇌ Hypoxanthine + alpha-D-Ribose 1-phosphate  (cytosol)
   Genes: B770_RS0107705

4. Purine-Nucleoside Phosphorylase (Deoxyinosine), EC 2.4.2.1, 2.4.2.4
   Deoxyinosine + phosphate ⇌ 2-Deoxy-D-ribose 1-phosphate + Hypoxanthine  (cytosol)
   Genes: B770_RS0107705

5. Purine-Nucleoside Phosphorylase (Deoxyadenosine), EC 2.4.2.1
   2-deoxyadenosine + phosphate ⇌ 2-Deoxy-D-ribose 1-phosphate + Adenine  (cytosol)
   Genes: B770_RS0107705

6. Purine-Nucleoside Phosphorylase (Deoxyguanosine), EC 2.4.2.1, 2.4.2.4
   Deoxyguanosine + phosphate ⇌ 2-Deoxy-D-ribose 1-phosphate + Guanine  (cytosol)
   Genes: B770_RS0107705

7. Guanine Deaminase, EC 3.5.4.3
   Guanine + H2O + H+ → Ammonium + Xanthine  (cytosol)
   Genes: B770_RS0112250

8. xanthine phosphoribosyltransferase, EC 2.4.2.22, 2.4.2.8
   5-Phospho-alpha-D-ribose 1-diphosphate + Xanthine → Diphosphate + Xanthosine 5-phosphate  (cytosol)
   Genes: B770_RS0112240 or B770_RS0109680

9. Xanthine:NAD+ Oxidoreductase, EC 1.17.1.4
   H2O + NAD+ + Xanthine → H+ + NADH + Urate  (cytosol)
   Genes: B770_RS0114835 and B770_RS0114830 and B770_RS0114835

10. Purine-Nucleoside Phosphorylase (Guanosine), EC 2.4.2.1, 2.4.2.15
   Guanosine + phosphate ⇌ Guanine + alpha-D-Ribose 1-phosphate  (cytosol)
   Genes: B770_RS0107705

11. Allantoate amidinohydrolase, EC 3.5.3.4
   allantoate + H2O ⇌ (-)-Ureidoglycolate + Urea  (cytosol)
   Genes: B770_RS0108000

12. (S)(+)-Allantoin racemase
   Allantoin ⇌ (R)-Allantoin  (cytosol)
   Genes: B770_RS0105865

13. 5-Nucleotidase (IMP), EC 3.1.3.5, 3.1.3.99
   H2O + IMP → Inosine + phosphate  (cytosol)
   Genes: B770_RS0101530

Subsystem: Purine catabolism